Cardiolipin Biosynthesis CL(8:0/16:0/i-24:0/25:0) (SMP0314347)

Organism: Mus musculus
Category: Metabolite Pathway / Metabolic

Summary:
Cardiolipin (CL) is an important component of the inner mitochondrial membrane where it constitutes about 20% of the total lipid composition. It is essential for the optimal function of numerous enzymes that are involved in mitochondrial energy metabolism (Wikipedia). Cardiolipin biosynthesis occurs mainly in the mitochondria, but there also exists an alternative synthesis route for CDP-diacylglycerol that takes place in the endoplasmic reticulum. This second route may supplement this pathway. All membrane-localized enzymes are coloured dark green in the image. First, dihydroxyacetone phosphate (or glycerone phosphate) from glycolysis is used by the cytosolic enzyme glycerol-3-phosphate dehydrogenase [NAD(+)] to synthesize sn-glycerol 3-phosphate. Second, the mitochondrial outer membrane enzyme glycerol-3-phosphate acyltransferase esterifies an acyl-group to the sn-1 position of sn-glycerol 3-phosphate to form 1-acyl-sn-glycerol 3-phosphate (lysophosphatidic acid or LPA). Third, the enzyme 1-acyl-sn-glycerol-3-phosphate acyltransferase converts LPA into phosphatidic acid (PA or 1,2-diacyl-sn-glycerol 3-phosphate) by esterifying an acyl-group to the sn-2 position of the glycerol backbone. PA is then transferred to the inner mitochondrial membrane to continue cardiolipin synthesis. Fourth, magnesium-dependent phosphatidate cytidylyltransferase catalyzes the conversion of PA into CDP-diacylglycerol. Fifth, CDP-diacylglycerol--glycerol-3-phosphate 3-phosphatidyltransferase synthesizes phosphatidylglycerophosphate (PGP). Sixth, phosphatidylglycerophosphatase and protein-tyrosine phosphatase dephosphorylates PGP to form phosphatidylglycerol (PG). Last, cardiolipin synthase catalyzes the synthesis of cardiolipin by transferring a phosphatidyl group from a second CDP-diacylglycerol to PG. It requires a divalent metal cation cofactor.

References:
PMID 3027100, PMID 3755721, PMID 3015943, PMID 1721057, PMID 16682971, PMID 16141072